Cardiolipin Biosynthesis CL(16:1(8Z)/18:2(9Z,12Z)/20:4(5Z,8Z,11Z,14Z)/16:1(8Z)) (SMP0640170)

Organism: Rattus norvegicus
Category: Metabolite Pathway / Metabolic
Propagated by homology from SMP0209323

Summary
Cardiolipin (CL) is an important component of the inner mitochondrial membrane where it constitutes about 20% of the total lipid composition. It is essential for the optimal function of numerous enzymes that are involved in mitochondrial energy metabolism (Wikipedia). Cardiolipin biosynthesis occurs mainly in the mitochondria, but there also exists an alternative synthesis route for CDP-diacylglycerol that takes place in the endoplasmic reticulum. This second route may supplement this pathway. All membrane-localized enzymes are coloured dark green in the image. First, dihydroxyacetone phosphate (or glycerone phosphate) from glycolysis is used by the cytosolic enzyme glycerol-3-phosphate dehydrogenase [NAD(+)] to synthesize sn-glycerol 3-phosphate. Second, the mitochondrial outer membrane enzyme glycerol-3-phosphate acyltransferase esterifies an acyl-group to the sn-1 position of sn-glycerol 3-phosphate to form 1-acyl-sn-glycerol 3-phosphate (lysophosphatidic acid or LPA). Third, the enzyme 1-acyl-sn-glycerol-3-phosphate acyltransferase converts LPA into phosphatidic acid (PA or 1,2-diacyl-sn-glycerol 3-phosphate) by esterifying an acyl-group to the sn-2 position of the glycerol backbone. PA is then transferred to the inner mitochondrial membrane to continue cardiolipin synthesis. Fourth, magnesium-dependent phosphatidate cytidylyltransferase catalyzes the conversion of PA into CDP-diacylglycerol. Fifth, CDP-diacylglycerol--glycerol-3-phosphate 3-phosphatidyltransferase synthesizes phosphatidylglycerophosphate (PGP). Sixth, phosphatidylglycerophosphatase and protein-tyrosine phosphatase dephosphorylates PGP to form phosphatidylglycerol (PG). Last, cardiolipin synthase catalyzes the synthesis of cardiolipin by transferring a phosphatidyl group from a second CDP-diacylglycerol to PG. It requires a divalent metal cation cofactor.

References
PMID 15057822, PMID 22673903